Folate biosynthesis - Chlamydia trachomatis G/9768
KEGG pathway ctw00790
Organism: Chlamydia trachomatis G/9768 (Prokaryotes > Bacteria > Chlamydiota > Chlamydia)
The steps and any description are KEGG's general ones. This genome's genes are matched to them by orthology.
Class: Metabolism > Metabolism of cofactors and vitamins

Tetrahydrofolate biosynthesis, mediated by ribA and trpF, GTP => THF (module M00840, complete in this genome):
1. GTP => 2,5-Diamino-6-(5-phospho-D-ribosylamino)pyrimidin-4(3H)-one. GTP + 4 H2O <=> Formate + 2,5-Diamino-6-(5-phospho-D-ribosylamino)pyrimidin-4(3H)-one + 2 Orthophosphate (R00425, EC 3.5.4.25). Catalysed by 3,4-dihydroxy 2-butanone 4-phosphate synthase / GTP cyclohydrolase II: G9768_03870.
2. 2,5-Diamino-6-(5-phospho-D-ribosylamino)pyrimidin-4(3H)-one => Dihydroneopterin phosphate. 2,5-Diamino-6-(5-phospho-D-ribosylamino)pyrimidin-4(3H)-one <=> Dihydroneopterin phosphate + H2O (R11072, EC 4.2.1.160). Catalysed by 2,5-diamino-6-(5-phospho-D-ribosylamino)pyrimidin-4(3H)-one isomerase/dehydratase: G9768_01675.
3. Dihydroneopterin phosphate => 7,8-Dihydroneopterin. Reaction R04621. No gene is listed for this step.
4. 7,8-Dihydroneopterin => 6-(Hydroxymethyl)-7,8-dihydropterin. 7,8-Dihydroneopterin <=> Glycolaldehyde + 6-(Hydroxymethyl)-7,8-dihydropterin (R03504, EC 4.1.2.25). Catalysed by 7,8-dihydroneopterin aldolase/epimerase/oxygenase: G9768_03225.
5. 6-(Hydroxymethyl)-7,8-dihydropterin => 6-Hydroxymethyl-7,8-dihydropterin diphosphate. ATP + 6-(Hydroxymethyl)-7,8-dihydropterin <=> AMP + 6-Hydroxymethyl-7,8-dihydropterin diphosphate (R03503, EC 2.7.6.3). Catalysed by 2-amino-4-hydroxy-6-hydroxymethyldihydropteridine diphosphokinase / dihydropteroate synthase: G9768_03220.
6. From the product of step 4: 6-(Hydroxymethyl)-7,8-dihydropterin => Dihydropteroate. 6-(Hydroxymethyl)-7,8-dihydropterin + 4-Aminobenzoate <=> Dihydropteroate + H2O (R03066, EC 2.5.1.15). Catalysed by 2-amino-4-hydroxy-6-hydroxymethyldihydropteridine diphosphokinase / dihydropteroate synthase: G9768_03220.
7. From the product of step 5: 6-Hydroxymethyl-7,8-dihydropterin diphosphate => Dihydropteroate. 6-Hydroxymethyl-7,8-dihydropterin diphosphate + 4-Aminobenzoate <=> Diphosphate + Dihydropteroate (R03067, EC 2.5.1.15). Catalysed by 2-amino-4-hydroxy-6-hydroxymethyldihydropteridine diphosphokinase / dihydropteroate synthase: G9768_03220.
8. Dihydropteroate => Dihydrofolate. ATP + Dihydropteroate + L-Glutamate <=> ADP + Orthophosphate + Dihydrofolate (R02237, EC 6.3.2.12, 6.3.2.17). Catalysed by dihydrofolate synthase / folylpolyglutamate synthase: G9768_03210.
9. Dihydrofolate <=> Tetrahydrofolate. Tetrahydrofolate + NAD+ <=> Dihydrofolate + NADH + H+ (R00936, EC 1.5.1.3). Catalysed by dihydrofolate reductase: G9768_03215. Alternatively: Tetrahydrofolate + NADP+ <=> Dihydrofolate + NADPH + H+ (R00939, EC 1.5.1.3). Catalysed by dihydrofolate reductase: G9768_03215.

Further reactions:
* 7,8-Dihydroneopterin => 7,8-Dihydroxanthopterin. 7,8-Dihydroneopterin + Oxygen <=> 7,8-Dihydroxanthopterin + Formate + Glycolaldehyde (R11037, EC 1.13.11.81). Catalysed by 7,8-dihydroneopterin aldolase/epimerase/oxygenase: G9768_03225.
* 7,8-Dihydroneopterin <=> 7,8-Dihydromonapterin (R11073, EC 5.1.99.8). Catalysed by 7,8-dihydroneopterin aldolase/epimerase/oxygenase: G9768_03225.
* Dihydrofolate <=> Folate. Dihydrofolate + NAD+ <=> Folate + NADH + H+ (R02235, EC 1.5.1.3). Catalysed by dihydrofolate reductase: G9768_03215.
* Folate => Tetrahydrofolate. Tetrahydrofolate + 2 NAD+ <=> Folate + 2 NADH + 2 H+ (R00937, EC 1.5.1.3). Catalysed by dihydrofolate reductase: G9768_03215.
* Tetrahydrofolate <=> THF-L-glutamate. ATP + Tetrahydrofolate + L-Glutamate <=> ADP + Orthophosphate + THF-L-glutamate (R00942, EC 6.3.2.17). Catalysed by dihydrofolate synthase / folylpolyglutamate synthase: G9768_03210.
* Folate => Tetrahydrofolate. Tetrahydrofolate + 2 NADP+ <=> Folate + 2 NADPH + 2 H+ (R00940, EC 1.5.1.3). Catalysed by dihydrofolate reductase: G9768_03215.
* Dihydrofolate <=> Folate. Dihydrofolate + NADP+ <=> Folate + NADPH + H+ (R02236, EC 1.5.1.3). Catalysed by dihydrofolate reductase: G9768_03215.
* 7,8-Dihydrobiopterin => Tetrahydrobiopterin. Tetrahydrobiopterin + NADP+ <=> 7,8-Dihydrobiopterin + NADPH + H+ (R11765, EC 1.5.1.3). Catalysed by dihydrofolate reductase: G9768_03215.
* THF-polyglutamate <=> THF-polyglutamate. ATP + THF-polyglutamate(n) + L-Glutamate <=> ADP + Orthophosphate + THF-polyglutamate(n+1) (R04241, EC 6.3.2.17). Catalysed by dihydrofolate synthase / folylpolyglutamate synthase: G9768_03210.

Modules complete in this genome:
* Tetrahydrofolate biosynthesis, mediated by ribA and trpF, GTP => THF (M00840)
